SRR9275060.asm1 (Gibbons-Lab/2021_microbiome_course_data): Galactose metabolism
Organism: an organism or community that the file does not name
5 reactions and 5 genes.
The model file names no subsystems; reactions are grouped by the subsystem or pathway that their identifiers have in BiGG, VMH, KEGG or MetaCyc, so a group may be only a fragment of its pathway.

reaction | equation | compartment | EC | gene rule | PMID
Galactose-6-phosphate isomerase | D-Galactose 6-phosphate ⇌ D-Tagatose 6-phosphate | cytosol | - | k141_157_119 | -
CT6PT | CTP + D-Tagatose 6-phosphate → CDP + H+ + D-Tagatose 1,6-biphosphate | cytosol | - | k141_111_71 | -
UT6PT | D-Tagatose 6-phosphate + UTP → H+ + D-Tagatose 1,6-biphosphate + UDP | cytosol | - | k141_111_71 | -
Aldose 1-epimerase (galactose) | Beta D-Galactose → D-Galactose | cytosol | 5.1.3.3 | k141_157_129 or k141_65_39 | -
Raffinose galactohydrolase | H2O + Raffinose → D-Galactose + Sucrose | cytosol | 3.2.1.22 | k141_119_23 | -

Genes: k141_111_71, k141_157_119, k141_157_129, k141_65_39, k141_119_23